Cardiolipin Biosynthesis CL(10:0/14:1(9Z)/16:1(9Z)/22:0) (SMP0003802, PW004600)

Organism: Saccharomyces cerevisiae
Category: Metabolite Pathway / Metabolic

Steps
1. Hydrogen Ion + Glycerone phosphate + NADPH => NADP + Glycerol 3-phosphate
2. (2E)-Hexadecenoyl-CoA + Glycerol 3-phosphate => Coenzyme A + 1-palmitoylglycerol 3-phosphate; catalyst: Glycerol-3-phosphate O-acyltransferase (GPT2, SCT1)
3. Palmityl-CoA + 1-palmitoylglycerol 3-phosphate => Coenzyme A + PA(10:0/14:1(9Z)); catalyst: oleoyl-CoA: lysophosphatidate acyltransferase (LOA1, ALE1, TGL4, SLC1, TGL5)
4. Transport: PA(10:0/14:1(9Z)) [Endoplasmic Reticulum] => PA(10:0/14:1(9Z)) [Mitochondrial Outer Membrane]; transporter: ERMES COMPLEX (MMM1, MDM12, MDM10, MDM34)
5. Transport: PA(10:0/14:1(9Z)) [Mitochondrial Outer Membrane] => PA(10:0/14:1(9Z)) [Inner Membrane]; transporter: Ups1/Mdm35p heterodimer (UPS1, MDM35)
6. Cytidine triphosphate + PA(10:0/14:1(9Z)) + Hydrogen Ion => CDP-DG(10:0/14:1(9Z)) + Pyrophosphate; catalyst: Phosphatidate cytidylyltransferase (CDS1, TAM41); EC 2.7.7.41
7. CDP-DG(10:0/14:1(9Z)) + Glycerol 3-phosphate => Cytidine monophosphate + PGP(16:0/16:0) + Hydrogen Ion; catalyst: CDP-diacylglycerol--glycerol-3-phosphate 3-phosphatidyltransferase (PGS1); EC 2.7.8.5
8. Water + PGP(16:0/16:0) => PG(16:0/16:0) + Phosphate; catalyst: Phosphatidylglycerophosphatase GEP4, mitochondrial (GEP4); EC 3.1.3.27
9. PG(16:0/16:0) + CDP-DG(16:1(9Z)/22:0) => Cytidine monophosphate + CL(10:0/14:1(9Z)/16:1(9Z)/22:0) + Hydrogen Ion; catalyst: Cardiolipin synthase (CMP-forming) (CRD1); EC 2.7.8.41
10. CL(10:0/14:1(9Z)/16:1(9Z)/22:0) => CL(10:0/14:1(9Z)/16:1(9Z)/22:0) (the change is not specified)
11. CL(10:0/14:1(9Z)/16:1(9Z)/22:0) => 1-MLCL(0:0/10:0/14:1(9Z)/16:1(9Z)); catalyst: lipase Cldp1 (CENPK1137D_3078)
12. 1-MLCL(0:0/10:0/14:1(9Z)/16:1(9Z)) => 2-MLCL(10:0/14:1(9Z)/16:1(9Z)/0:0)
13. 2-MLCL(10:0/14:1(9Z)/16:1(9Z)/0:0) => 2-MLCL(10:0/14:1(9Z)/16:1(9Z)/0:0) (the change is not specified)
14. 2-MLCL(10:0/14:1(9Z)/16:1(9Z)/0:0) => CL(10:0/14:1(9Z)/16:1(9Z)/22:0); catalyst: transacylase Taz1p (CENPK1137D_1833)

Proteins
Glycerol-3-phosphate O-acyltransferase 2 (GPT2, P36148); Glycerol-3-phosphate O-acyltransferase 1 (SCT1, P32784); acyl-CoA:lyso-phospholipid acyltransferase (ALE1, Q08548); Probable 1-acyl-sn-glycerol-3-phosphate acyltransferase (SLC1, P33333); Lipase 4 (TGL4, P36165); Lysophosphatidic acid:oleoyl-CoA acyltransferase 1 (LOA1, Q06508); Lipase 5 (TGL5, Q12043); CDP-diacylglycerol--glycerol-3-phosphate 3-phosphatidyltransferase (PGS1, P25578); Phosphatidate cytidylyltransferase, mitochondrial (TAM41, P53230); Phosphatidylglycerophosphatase GEP4, mitochondrial (GEP4, P38812); Protein UPS1, mitochondrial (UPS1, Q05776); Mitochondrial distribution and morphology protein 34 (MDM34, P53083); Phosphatidate cytidylyltransferase (CDS1, P38221); Mitochondrial distribution and morphology protein 35 (MDM35, O60200); Maintenance of mitochondrial morphology protein 1 (MMM1, P41800); Mitochondrial distribution and morphology protein 10 (MDM10, P18409); Mitochondrial distribution and morphology protein 12 (MDM12, Q92328); Cardiolipin synthase (CMP-forming) (CRD1, Q07560); lipase Cldp1 (CENPK1137D_3078, N1P9W4); transacylase Taz1p (CENPK1137D_1833, N1NWI7)

Metabolites
(2E)-Hexadecenoyl-CoA; 1-MLCL(0:0/10:0/14:1(9Z)/16:1(9Z)); 1-palmitoylglycerol 3-phosphate; 2-MLCL(10:0/14:1(9Z)/16:1(9Z)/0:0); CDP-DG(10:0/14:1(9Z)); CDP-DG(16:1(9Z)/22:0); CL(10:0/14:1(9Z)/16:1(9Z)/22:0); Coenzyme A; Cytidine monophosphate; Cytidine triphosphate; Glycerol 3-phosphate; Glycerone phosphate; Hydrogen Ion; NADP; NADPH; PA(10:0/14:1(9Z)); PG(16:0/16:0); PGP(16:0/16:0); Palmityl-CoA; Phosphate; Pyrophosphate; Water

Summary
The biosynthesis of cardiolipin (CL) begins in the endoplasmic reticulum. Glycerone phosphate interacts with an NADPH resulting in the release of NADP and glycerol 3-phosphate. Glycerol 3-phosphate reacts with glycerol-3-phosphate O-acyltransferase resulting in the release of 1-acyl-sn-glycerol 3-phosphate (lysophosphatidic acid or LysoPA). The resulting compound reacts with an acyl-CoA via lysophosphatidate acyltransferase, resulting in the release of a phosphatidic acid (PA or 1,2-diacyl-sn-glycerol 3-phosphate). Phosphatidic acid is transported to the mitochondrial outer membrane. Once in, it gets transported into the mitochondrial inner membrane. The phosphatidic acid reacts with cytidine triphosphate through a phosphatidate cytidyltransferase resulting in the release of a CDP-diacylglycerol (CDP-DG). The resulting compound reacts with a glycerol 3-phosphate through a CDP-diacylglycerol-glycerol-3-phosphate 3-phosphatidyltransferase resulting in the release of cytidine monophosphate and phosphatidylglycerophosphate (PGP). PGP reacts with phosphatidylglycerophosphatase GEP4 resulting in the release of phosphatidylglycerol (PG). PG reacts with a CDP-DG through a cardiolipin synthase resulting in the release of CL and cytidine monophosphate. Cardiolipin remodelling begins with the removal of an acyl chain to form 1-monolysocardiolipin (1-MLCL) via the lipase Cld1p. This is followed by the enzyme Taz1p transferring an acyl chain from a phospholipid (e.g. phosphatidylcholine) to reform cardiolipin.

References
PMID 8196651, PMID 7961476, PMID 15210723, PMID 7476212, PMID 8789261, PMID 9169874, PMID 11544256, PMID 8196765, PMID 24374639, PMID 7608137, PMID 1332308, PMID 8972579, PMID 8203164